Reactions with no subsystem in an organism or community that the file does not name (part 115 of 174)
Subsystem of irreversible_cochliobolus_maize_leaf_community (niazchebuet/mazie_CH), a genome-scale metabolic model of an organism or community that the file does not name. It holds 3767 reactions and 3447 genes.

2861. (rev) (MR00073[c]_REV)
   2 Ssrnas + RNAse-Iii-Processing-Product-Mrna -> RNAse-Iii-Mrna-Processing-Substrate  (cytosol)
   Genes: GRMZM2G160473 or GRMZM2G024466 or GRMZM2G160473 or GRMZM2G044997 or GRMZM2G160473 or GRMZM2G121783 or GRMZM2G160473 or GRMZM2G384338 or GRMZM2G160473 or GRMZM2G301405 or GRMZM2G160473 or GRMZM2G001631 or GRMZM2G160473 or GRMZM2G445057 or GRMZM2G160473 or GRMZM5G814985 or GRMZM2G160473 or RNC1 or GRMZM2G160473 or GRMZM2G040762 or GRMZM2G160473 or GRMZM2G101105 or GRMZM2G160473 or GRMZM2G413853 or GRMZM2G024466 or GRMZM2G044997 or GRMZM2G024466 or GRMZM2G121783 or GRMZM2G024466 or GRMZM2G384338 or GRMZM2G024466 or GRMZM2G301405 or GRMZM2G024466 or GRMZM2G001631 or GRMZM2G024466 or GRMZM2G445057 or GRMZM2G024466 or GRMZM5G814985 or GRMZM2G024466 or RNC1 or GRMZM2G024466 or GRMZM2G040762 or GRMZM2G024466 or GRMZM2G101105 or GRMZM2G024466 or GRMZM2G413853 or GRMZM2G044997 or GRMZM2G121783 or GRMZM2G044997 or GRMZM2G384338 or GRMZM2G044997 or GRMZM2G301405 or GRMZM2G044997 or GRMZM2G001631 or GRMZM2G044997 or GRMZM2G445057 or GRMZM2G044997 or GRMZM5G814985 or GRMZM2G044997 or RNC1 or GRMZM2G044997 or GRMZM2G040762 or GRMZM2G044997 or GRMZM2G101105 or GRMZM2G044997 or GRMZM2G413853 or GRMZM2G121783 or GRMZM2G384338 or GRMZM2G121783 or GRMZM2G301405 or GRMZM2G121783 or GRMZM2G001631 or GRMZM2G121783 or GRMZM2G445057 or GRMZM2G121783 or GRMZM5G814985 or GRMZM2G121783 or RNC1 or GRMZM2G121783 or GRMZM2G040762 or GRMZM2G121783 or GRMZM2G101105 or GRMZM2G121783 or GRMZM2G413853 or GRMZM2G384338 or GRMZM2G301405 or GRMZM2G384338 or GRMZM2G001631 or GRMZM2G384338 or GRMZM2G445057 or GRMZM2G384338 or GRMZM5G814985 or GRMZM2G384338 or RNC1 or GRMZM2G384338 or GRMZM2G040762 or GRMZM2G384338 or GRMZM2G101105 or GRMZM2G384338 or GRMZM2G413853 or GRMZM2G301405 or GRMZM2G001631 or GRMZM2G301405 or GRMZM2G445057 or GRMZM2G301405 or GRMZM5G814985 or GRMZM2G301405 or RNC1 or GRMZM2G301405 or GRMZM2G040762 or GRMZM2G301405 or GRMZM2G101105 or GRMZM2G301405 or GRMZM2G413853 or GRMZM2G001631 or GRMZM2G445057 or GRMZM2G001631 or GRMZM5G814985 or GRMZM2G001631 or RNC1 or GRMZM2G001631 or GRMZM2G040762 or GRMZM2G001631 or GRMZM2G101105 or GRMZM2G001631 or GRMZM2G413853 or GRMZM2G445057 or GRMZM5G814985 or GRMZM2G445057 or RNC1 or GRMZM2G445057 or GRMZM2G040762 or GRMZM2G445057 or GRMZM2G101105 or GRMZM2G445057 or GRMZM2G413853 or GRMZM5G814985 or RNC1 or GRMZM5G814985 or GRMZM2G040762 or GRMZM5G814985 or GRMZM2G101105 or GRMZM5G814985 or GRMZM2G413853 or RNC1 or GRMZM2G040762 or RNC1 or GRMZM2G101105 or RNC1 or GRMZM2G413853 or GRMZM2G040762 or GRMZM2G101105 or GRMZM2G040762 or GRMZM2G413853 or GRMZM2G101105 or GRMZM2G413853

2862. (fwd) (MR00073[d]_FWD)
   RNAse-Iii-Mrna-Processing-Substrate -> 2 Ssrnas + RNAse-Iii-Processing-Product-Mrna  (d)
   Genes: GRMZM2G160473 or GRMZM2G024466 or GRMZM2G160473 or GRMZM2G044997 or GRMZM2G160473 or GRMZM2G121783 or GRMZM2G160473 or GRMZM2G384338 or GRMZM2G160473 or GRMZM2G301405 or GRMZM2G160473 or GRMZM2G001631 or GRMZM2G160473 or GRMZM2G445057 or GRMZM2G160473 or GRMZM5G814985 or GRMZM2G160473 or RNC1 or GRMZM2G160473 or GRMZM2G040762 or GRMZM2G160473 or GRMZM2G101105 or GRMZM2G160473 or GRMZM2G413853 or GRMZM2G024466 or GRMZM2G044997 or GRMZM2G024466 or GRMZM2G121783 or GRMZM2G024466 or GRMZM2G384338 or GRMZM2G024466 or GRMZM2G301405 or GRMZM2G024466 or GRMZM2G001631 or GRMZM2G024466 or GRMZM2G445057 or GRMZM2G024466 or GRMZM5G814985 or GRMZM2G024466 or RNC1 or GRMZM2G024466 or GRMZM2G040762 or GRMZM2G024466 or GRMZM2G101105 or GRMZM2G024466 or GRMZM2G413853 or GRMZM2G044997 or GRMZM2G121783 or GRMZM2G044997 or GRMZM2G384338 or GRMZM2G044997 or GRMZM2G301405 or GRMZM2G044997 or GRMZM2G001631 or GRMZM2G044997 or GRMZM2G445057 or GRMZM2G044997 or GRMZM5G814985 or GRMZM2G044997 or RNC1 or GRMZM2G044997 or GRMZM2G040762 or GRMZM2G044997 or GRMZM2G101105 or GRMZM2G044997 or GRMZM2G413853 or GRMZM2G121783 or GRMZM2G384338 or GRMZM2G121783 or GRMZM2G301405 or GRMZM2G121783 or GRMZM2G001631 or GRMZM2G121783 or GRMZM2G445057 or GRMZM2G121783 or GRMZM5G814985 or GRMZM2G121783 or RNC1 or GRMZM2G121783 or GRMZM2G040762 or GRMZM2G121783 or GRMZM2G101105 or GRMZM2G121783 or GRMZM2G413853 or GRMZM2G384338 or GRMZM2G301405 or GRMZM2G384338 or GRMZM2G001631 or GRMZM2G384338 or GRMZM2G445057 or GRMZM2G384338 or GRMZM5G814985 or GRMZM2G384338 or RNC1 or GRMZM2G384338 or GRMZM2G040762 or GRMZM2G384338 or GRMZM2G101105 or GRMZM2G384338 or GRMZM2G413853 or GRMZM2G301405 or GRMZM2G001631 or GRMZM2G301405 or GRMZM2G445057 or GRMZM2G301405 or GRMZM5G814985 or GRMZM2G301405 or RNC1 or GRMZM2G301405 or GRMZM2G040762 or GRMZM2G301405 or GRMZM2G101105 or GRMZM2G301405 or GRMZM2G413853 or GRMZM2G001631 or GRMZM2G445057 or GRMZM2G001631 or GRMZM5G814985 or GRMZM2G001631 or RNC1 or GRMZM2G001631 or GRMZM2G040762 or GRMZM2G001631 or GRMZM2G101105 or GRMZM2G001631 or GRMZM2G413853 or GRMZM2G445057 or GRMZM5G814985 or GRMZM2G445057 or RNC1 or GRMZM2G445057 or GRMZM2G040762 or GRMZM2G445057 or GRMZM2G101105 or GRMZM2G445057 or GRMZM2G413853 or GRMZM5G814985 or RNC1 or GRMZM5G814985 or GRMZM2G040762 or GRMZM5G814985 or GRMZM2G101105 or GRMZM5G814985 or GRMZM2G413853 or RNC1 or GRMZM2G040762 or RNC1 or GRMZM2G101105 or RNC1 or GRMZM2G413853 or GRMZM2G040762 or GRMZM2G101105 or GRMZM2G040762 or GRMZM2G413853 or GRMZM2G101105 or GRMZM2G413853

2863. (rev) (MR00073[d]_REV)
   2 Ssrnas + RNAse-Iii-Processing-Product-Mrna -> RNAse-Iii-Mrna-Processing-Substrate  (d)
   Genes: GRMZM2G160473 or GRMZM2G024466 or GRMZM2G160473 or GRMZM2G044997 or GRMZM2G160473 or GRMZM2G121783 or GRMZM2G160473 or GRMZM2G384338 or GRMZM2G160473 or GRMZM2G301405 or GRMZM2G160473 or GRMZM2G001631 or GRMZM2G160473 or GRMZM2G445057 or GRMZM2G160473 or GRMZM5G814985 or GRMZM2G160473 or RNC1 or GRMZM2G160473 or GRMZM2G040762 or GRMZM2G160473 or GRMZM2G101105 or GRMZM2G160473 or GRMZM2G413853 or GRMZM2G024466 or GRMZM2G044997 or GRMZM2G024466 or GRMZM2G121783 or GRMZM2G024466 or GRMZM2G384338 or GRMZM2G024466 or GRMZM2G301405 or GRMZM2G024466 or GRMZM2G001631 or GRMZM2G024466 or GRMZM2G445057 or GRMZM2G024466 or GRMZM5G814985 or GRMZM2G024466 or RNC1 or GRMZM2G024466 or GRMZM2G040762 or GRMZM2G024466 or GRMZM2G101105 or GRMZM2G024466 or GRMZM2G413853 or GRMZM2G044997 or GRMZM2G121783 or GRMZM2G044997 or GRMZM2G384338 or GRMZM2G044997 or GRMZM2G301405 or GRMZM2G044997 or GRMZM2G001631 or GRMZM2G044997 or GRMZM2G445057 or GRMZM2G044997 or GRMZM5G814985 or GRMZM2G044997 or RNC1 or GRMZM2G044997 or GRMZM2G040762 or GRMZM2G044997 or GRMZM2G101105 or GRMZM2G044997 or GRMZM2G413853 or GRMZM2G121783 or GRMZM2G384338 or GRMZM2G121783 or GRMZM2G301405 or GRMZM2G121783 or GRMZM2G001631 or GRMZM2G121783 or GRMZM2G445057 or GRMZM2G121783 or GRMZM5G814985 or GRMZM2G121783 or RNC1 or GRMZM2G121783 or GRMZM2G040762 or GRMZM2G121783 or GRMZM2G101105 or GRMZM2G121783 or GRMZM2G413853 or GRMZM2G384338 or GRMZM2G301405 or GRMZM2G384338 or GRMZM2G001631 or GRMZM2G384338 or GRMZM2G445057 or GRMZM2G384338 or GRMZM5G814985 or GRMZM2G384338 or RNC1 or GRMZM2G384338 or GRMZM2G040762 or GRMZM2G384338 or GRMZM2G101105 or GRMZM2G384338 or GRMZM2G413853 or GRMZM2G301405 or GRMZM2G001631 or GRMZM2G301405 or GRMZM2G445057 or GRMZM2G301405 or GRMZM5G814985 or GRMZM2G301405 or RNC1 or GRMZM2G301405 or GRMZM2G040762 or GRMZM2G301405 or GRMZM2G101105 or GRMZM2G301405 or GRMZM2G413853 or GRMZM2G001631 or GRMZM2G445057 or GRMZM2G001631 or GRMZM5G814985 or GRMZM2G001631 or RNC1 or GRMZM2G001631 or GRMZM2G040762 or GRMZM2G001631 or GRMZM2G101105 or GRMZM2G001631 or GRMZM2G413853 or GRMZM2G445057 or GRMZM5G814985 or GRMZM2G445057 or RNC1 or GRMZM2G445057 or GRMZM2G040762 or GRMZM2G445057 or GRMZM2G101105 or GRMZM2G445057 or GRMZM2G413853 or GRMZM5G814985 or RNC1 or GRMZM5G814985 or GRMZM2G040762 or GRMZM5G814985 or GRMZM2G101105 or GRMZM5G814985 or GRMZM2G413853 or RNC1 or GRMZM2G040762 or RNC1 or GRMZM2G101105 or RNC1 or GRMZM2G413853 or GRMZM2G040762 or GRMZM2G101105 or GRMZM2G040762 or GRMZM2G413853 or GRMZM2G101105 or GRMZM2G413853

2864. (fwd) (MR00084[c]_FWD)
   13-Beta-D-Xylans + H2O -> D-Xylose + D-Xylooligosaccharides  (cytosol)
   Genes: xyl1

2865. (rev) (MR00084[c]_REV)
   D-Xylose + D-Xylooligosaccharides -> 13-Beta-D-Xylans + H2O  (cytosol)
   Genes: xyl1

2866. (fwd) (MR00084[d]_FWD)
   13-Beta-D-Xylans + H2O -> D-Xylose + D-Xylooligosaccharides  (d)
   Genes: xyl1

2867. (rev) (MR00084[d]_REV)
   D-Xylose + D-Xylooligosaccharides -> 13-Beta-D-Xylans + H2O  (d)
   Genes: xyl1

2868. (fwd) (MR00101[c]_FWD)
   Geranyl Diphosphate -> Pinene + Diphosphate  (cytosol)
   Genes: GRMZM2G108609

2869. (rev) (MR00101[c]_REV)
   Pinene + Diphosphate -> Geranyl Diphosphate  (cytosol)
   Genes: GRMZM2G108609

2870. (fwd) (MR00101[d]_FWD)
   Geranyl Diphosphate -> Pinene + Diphosphate  (d)
   Genes: GRMZM2G108609

2871. (rev) (MR00101[d]_REV)
   Pinene + Diphosphate -> Geranyl Diphosphate  (d)
   Genes: GRMZM2G108609

2872. (fwd) (MR00102[c]_FWD)
   DNA-Containing-Abasic-Sites -> 3-Terminal-Unsaturated-Sugars + 5-Phosphopolynucleotides  (cytosol)
   Genes: GRMZM2G169333

2873. (rev) (MR00102[c]_REV)
   3-Terminal-Unsaturated-Sugars + 5-Phosphopolynucleotides -> DNA-Containing-Abasic-Sites  (cytosol)
   Genes: GRMZM2G169333

2874. (fwd) (MR00102[d]_FWD)
   DNA-Containing-Abasic-Sites -> 3-Terminal-Unsaturated-Sugars + 5-Phosphopolynucleotides  (d)
   Genes: GRMZM2G169333

2875. (rev) (MR00102[d]_REV)
   3-Terminal-Unsaturated-Sugars + 5-Phosphopolynucleotides -> DNA-Containing-Abasic-Sites  (d)
   Genes: GRMZM2G169333

2876. (fwd) (MR00110[c]_FWD)
   NADP + Alditols -> NADPH + Aldoses  (cytosol)
   Genes: GRMZM2G479423 or AF466202.2_FGP007

2877. (rev) (MR00110[c]_REV)
   NADPH + Aldoses -> NADP + Alditols  (cytosol)
   Genes: GRMZM2G479423 or AF466202.2_FGP007

2878. (fwd) (MR00110[d]_FWD)
   NADP + Alditols -> NADPH + Aldoses  (d)
   Genes: GRMZM2G479423 or AF466202.2_FGP007

2879. (rev) (MR00110[d]_REV)
   NADPH + Aldoses -> NADP + Alditols  (d)
   Genes: GRMZM2G479423 or AF466202.2_FGP007

2880. (fwd) (MR00111[m]_FWD)
   NAD + Aldehyde + H2O -> NADH + Acid + H+  (mitochondrion)
   Genes: rf2 or aldh2

2881. (rev) (MR00111[m]_REV)
   NADH + Acid + H+ -> NAD + Aldehyde + H2O  (mitochondrion)
   Genes: rf2 or aldh2

2882. Aldehyde NAD+ oxidoreductase (fwd) (R00538[m]_FWD)
   H2O + NAD + Aldehyde -> Carboxylate + H+ + NADH  (mitochondrion)
   Genes: GRMZM2G125268 or GRMZM2G118800

2883. Aldehyde NAD+ oxidoreductase (rev) (R00538[m]_REV)
   Carboxylate + H+ + NADH -> H2O + NAD + Aldehyde  (mitochondrion)
   Genes: GRMZM2G125268 or GRMZM2G118800

2884. Phosphatidylcholine 2-acylhydrolase (rev) (R01313[m]_REV)
   1-Acyl-Sn-Glycero-3-Phosphocholine + Carboxylate -> H2O + Phosphatidylcholine  (mitochondrion)
   Genes: GRMZM2G137174 or GRMZM2G068789 or GRMZM2G090230 or GRMZM2G583062 or GRMZM2G438301 or GRMZM2G061790 or mir2 or GRMZM5G806182 or GRMZM2G340065 or GRMZM2G020953 or GRMZM2G129291 or GRMZM2G163533 or GRMZM2G410978 or GRMZM5G826801 or GRMZM2G049609 or GRMZM2G048470 or GRMZM2G045294 or GRMZM2G033820 or GRMZM2G355572 or GRMZM2G360021 or GRMZM2G037015 or GRMZM2G496110 or GRMZM2G010435 or GRMZM2G062544 or GRMZM2G177755 or GRMZM2G105362 or GRMZM2G396674 or GRMZM2G072578 or GRMZM2G368610 or GRMZM2G029756 or AC233916.1_FGP002 or GRMZM5G812425 or AC234154.1_FGP008 or GRMZM2G451672 or GRMZM2G023335 or GRMZM2G359904 or GRMZM2G097704 or GRMZM2G117627 or GRMZM2G174860 or GRMZM2G318860 or GRMZM5G832114 or GRMZM2G353444 or GRMZM2G406951 or GRMZM2G007157 or GRMZM2G426556 or GRMZM2G058149

2885. Phosphatidylcholine 2-acylhydrolase (fwd) (R01313[m]_FWD)
   H2O + Phosphatidylcholine -> 1-Acyl-Sn-Glycero-3-Phosphocholine + Carboxylate  (mitochondrion)
   Genes: GRMZM2G137174 or GRMZM2G068789 or GRMZM2G090230 or GRMZM2G583062 or GRMZM2G438301 or GRMZM2G061790 or mir2 or GRMZM5G806182 or GRMZM2G340065 or GRMZM2G020953 or GRMZM2G129291 or GRMZM2G163533 or GRMZM2G410978 or GRMZM5G826801 or GRMZM2G049609 or GRMZM2G048470 or GRMZM2G045294 or GRMZM2G033820 or GRMZM2G355572 or GRMZM2G360021 or GRMZM2G037015 or GRMZM2G496110 or GRMZM2G010435 or GRMZM2G062544 or GRMZM2G177755 or GRMZM2G105362 or GRMZM2G396674 or GRMZM2G072578 or GRMZM2G368610 or GRMZM2G029756 or AC233916.1_FGP002 or GRMZM5G812425 or AC234154.1_FGP008 or GRMZM2G451672 or GRMZM2G023335 or GRMZM2G359904 or GRMZM2G097704 or GRMZM2G117627 or GRMZM2G174860 or GRMZM2G318860 or GRMZM5G832114 or GRMZM2G353444 or GRMZM2G406951 or GRMZM2G007157 or GRMZM2G426556 or GRMZM2G058149

2886. (fwd) (MR00111[n]_FWD)
   NAD + Aldehyde + H2O -> NADH + Acid + H+  (nucleus)
   Genes: rf2 or aldh2

2887. (rev) (MR00111[n]_REV)
   NADH + Acid + H+ -> NAD + Aldehyde + H2O  (nucleus)
   Genes: rf2 or aldh2

2888. Aldehyde NAD+ oxidoreductase (fwd) (R00538[n]_FWD)
   H2O + NAD + Aldehyde -> Carboxylate + H+ + NADH  (nucleus)
   Genes: GRMZM2G125268 or GRMZM2G118800

2889. Aldehyde NAD+ oxidoreductase (rev) (R00538[n]_REV)
   Carboxylate + H+ + NADH -> H2O + NAD + Aldehyde  (nucleus)
   Genes: GRMZM2G125268 or GRMZM2G118800

2890. Phosphatidylcholine 2-acylhydrolase (rev) (R01313[n]_REV)
   1-Acyl-Sn-Glycero-3-Phosphocholine + Carboxylate -> H2O + Phosphatidylcholine  (nucleus)
   Genes: GRMZM2G137174 or GRMZM2G068789 or GRMZM2G090230 or GRMZM2G583062 or GRMZM2G438301 or GRMZM2G061790 or mir2 or GRMZM5G806182 or GRMZM2G340065 or GRMZM2G020953 or GRMZM2G129291 or GRMZM2G163533 or GRMZM2G410978 or GRMZM5G826801 or GRMZM2G049609 or GRMZM2G048470 or GRMZM2G045294 or GRMZM2G033820 or GRMZM2G355572 or GRMZM2G360021 or GRMZM2G037015 or GRMZM2G496110 or GRMZM2G010435 or GRMZM2G062544 or GRMZM2G177755 or GRMZM2G105362 or GRMZM2G396674 or GRMZM2G072578 or GRMZM2G368610 or GRMZM2G029756 or AC233916.1_FGP002 or GRMZM5G812425 or AC234154.1_FGP008 or GRMZM2G451672 or GRMZM2G023335 or GRMZM2G359904 or GRMZM2G097704 or GRMZM2G117627 or GRMZM2G174860 or GRMZM2G318860 or GRMZM5G832114 or GRMZM2G353444 or GRMZM2G406951 or GRMZM2G007157 or GRMZM2G426556 or GRMZM2G058149

2891. Phosphatidylcholine 2-acylhydrolase (fwd) (R01313[n]_FWD)
   H2O + Phosphatidylcholine -> 1-Acyl-Sn-Glycero-3-Phosphocholine + Carboxylate  (nucleus)
   Genes: GRMZM2G137174 or GRMZM2G068789 or GRMZM2G090230 or GRMZM2G583062 or GRMZM2G438301 or GRMZM2G061790 or mir2 or GRMZM5G806182 or GRMZM2G340065 or GRMZM2G020953 or GRMZM2G129291 or GRMZM2G163533 or GRMZM2G410978 or GRMZM5G826801 or GRMZM2G049609 or GRMZM2G048470 or GRMZM2G045294 or GRMZM2G033820 or GRMZM2G355572 or GRMZM2G360021 or GRMZM2G037015 or GRMZM2G496110 or GRMZM2G010435 or GRMZM2G062544 or GRMZM2G177755 or GRMZM2G105362 or GRMZM2G396674 or GRMZM2G072578 or GRMZM2G368610 or GRMZM2G029756 or AC233916.1_FGP002 or GRMZM5G812425 or AC234154.1_FGP008 or GRMZM2G451672 or GRMZM2G023335 or GRMZM2G359904 or GRMZM2G097704 or GRMZM2G117627 or GRMZM2G174860 or GRMZM2G318860 or GRMZM5G832114 or GRMZM2G353444 or GRMZM2G406951 or GRMZM2G007157 or GRMZM2G426556 or GRMZM2G058149

2892. (fwd) (MR00118[c]_FWD)
   Aryl-Aldehyde + H2O + Oxygen -> Hydrogen Peroxide + Aromatic-Acid  (cytosol)
   Genes: GRMZM2G002315 or GRMZM2G044469 or GRMZM2G002315 or GRMZM2G406830 or GRMZM2G002315 or GRMZM5G872934 or GRMZM2G002315 or GRMZM5G899851 or GRMZM2G002315 or GRMZM2G124175 or GRMZM2G002315 or GRMZM2G019799 or GRMZM2G002315 or GRMZM2G141535 or GRMZM2G002315 or GRMZM2G141473 or GRMZM2G044469 or GRMZM2G406830 or GRMZM2G044469 or GRMZM5G872934 or GRMZM2G044469 or GRMZM5G899851 or GRMZM2G044469 or GRMZM2G124175 or GRMZM2G044469 or GRMZM2G019799 or GRMZM2G044469 or GRMZM2G141535 or GRMZM2G044469 or GRMZM2G141473 or GRMZM2G406830 or GRMZM5G872934 or GRMZM2G406830 or GRMZM5G899851 or GRMZM2G406830 or GRMZM2G124175 or GRMZM2G406830 or GRMZM2G019799 or GRMZM2G406830 or GRMZM2G141535 or GRMZM2G406830 or GRMZM2G141473 or GRMZM5G872934 or GRMZM5G899851 or GRMZM5G872934 or GRMZM2G124175 or GRMZM5G872934 or GRMZM2G019799 or GRMZM5G872934 or GRMZM2G141535 or GRMZM5G872934 or GRMZM2G141473 or GRMZM5G899851 or GRMZM2G124175 or GRMZM5G899851 or GRMZM2G019799 or GRMZM5G899851 or GRMZM2G141535 or GRMZM5G899851 or GRMZM2G141473 or GRMZM2G124175 or GRMZM2G019799 or GRMZM2G124175 or GRMZM2G141535 or GRMZM2G124175 or GRMZM2G141473 or GRMZM2G019799 or GRMZM2G141535 or GRMZM2G019799 or GRMZM2G141473 or GRMZM2G141535 or GRMZM2G141473

2893. (rev) (MR00118[c]_REV)
   Hydrogen Peroxide + Aromatic-Acid -> Aryl-Aldehyde + H2O + Oxygen  (cytosol)
   Genes: GRMZM2G002315 or GRMZM2G044469 or GRMZM2G002315 or GRMZM2G406830 or GRMZM2G002315 or GRMZM5G872934 or GRMZM2G002315 or GRMZM5G899851 or GRMZM2G002315 or GRMZM2G124175 or GRMZM2G002315 or GRMZM2G019799 or GRMZM2G002315 or GRMZM2G141535 or GRMZM2G002315 or GRMZM2G141473 or GRMZM2G044469 or GRMZM2G406830 or GRMZM2G044469 or GRMZM5G872934 or GRMZM2G044469 or GRMZM5G899851 or GRMZM2G044469 or GRMZM2G124175 or GRMZM2G044469 or GRMZM2G019799 or GRMZM2G044469 or GRMZM2G141535 or GRMZM2G044469 or GRMZM2G141473 or GRMZM2G406830 or GRMZM5G872934 or GRMZM2G406830 or GRMZM5G899851 or GRMZM2G406830 or GRMZM2G124175 or GRMZM2G406830 or GRMZM2G019799 or GRMZM2G406830 or GRMZM2G141535 or GRMZM2G406830 or GRMZM2G141473 or GRMZM5G872934 or GRMZM5G899851 or GRMZM5G872934 or GRMZM2G124175 or GRMZM5G872934 or GRMZM2G019799 or GRMZM5G872934 or GRMZM2G141535 or GRMZM5G872934 or GRMZM2G141473 or GRMZM5G899851 or GRMZM2G124175 or GRMZM5G899851 or GRMZM2G019799 or GRMZM5G899851 or GRMZM2G141535 or GRMZM5G899851 or GRMZM2G141473 or GRMZM2G124175 or GRMZM2G019799 or GRMZM2G124175 or GRMZM2G141535 or GRMZM2G124175 or GRMZM2G141473 or GRMZM2G019799 or GRMZM2G141535 or GRMZM2G019799 or GRMZM2G141473 or GRMZM2G141535 or GRMZM2G141473

2894. (fwd) (MR00118[d]_FWD)
   Aryl-Aldehyde + H2O + Oxygen -> Hydrogen Peroxide + Aromatic-Acid  (d)
   Genes: GRMZM2G002315 or GRMZM2G044469 or GRMZM2G002315 or GRMZM2G406830 or GRMZM2G002315 or GRMZM5G872934 or GRMZM2G002315 or GRMZM5G899851 or GRMZM2G002315 or GRMZM2G124175 or GRMZM2G002315 or GRMZM2G019799 or GRMZM2G002315 or GRMZM2G141535 or GRMZM2G002315 or GRMZM2G141473 or GRMZM2G044469 or GRMZM2G406830 or GRMZM2G044469 or GRMZM5G872934 or GRMZM2G044469 or GRMZM5G899851 or GRMZM2G044469 or GRMZM2G124175 or GRMZM2G044469 or GRMZM2G019799 or GRMZM2G044469 or GRMZM2G141535 or GRMZM2G044469 or GRMZM2G141473 or GRMZM2G406830 or GRMZM5G872934 or GRMZM2G406830 or GRMZM5G899851 or GRMZM2G406830 or GRMZM2G124175 or GRMZM2G406830 or GRMZM2G019799 or GRMZM2G406830 or GRMZM2G141535 or GRMZM2G406830 or GRMZM2G141473 or GRMZM5G872934 or GRMZM5G899851 or GRMZM5G872934 or GRMZM2G124175 or GRMZM5G872934 or GRMZM2G019799 or GRMZM5G872934 or GRMZM2G141535 or GRMZM5G872934 or GRMZM2G141473 or GRMZM5G899851 or GRMZM2G124175 or GRMZM5G899851 or GRMZM2G019799 or GRMZM5G899851 or GRMZM2G141535 or GRMZM5G899851 or GRMZM2G141473 or GRMZM2G124175 or GRMZM2G019799 or GRMZM2G124175 or GRMZM2G141535 or GRMZM2G124175 or GRMZM2G141473 or GRMZM2G019799 or GRMZM2G141535 or GRMZM2G019799 or GRMZM2G141473 or GRMZM2G141535 or GRMZM2G141473

2895. (rev) (MR00118[d]_REV)
   Hydrogen Peroxide + Aromatic-Acid -> Aryl-Aldehyde + H2O + Oxygen  (d)
   Genes: GRMZM2G002315 or GRMZM2G044469 or GRMZM2G002315 or GRMZM2G406830 or GRMZM2G002315 or GRMZM5G872934 or GRMZM2G002315 or GRMZM5G899851 or GRMZM2G002315 or GRMZM2G124175 or GRMZM2G002315 or GRMZM2G019799 or GRMZM2G002315 or GRMZM2G141535 or GRMZM2G002315 or GRMZM2G141473 or GRMZM2G044469 or GRMZM2G406830 or GRMZM2G044469 or GRMZM5G872934 or GRMZM2G044469 or GRMZM5G899851 or GRMZM2G044469 or GRMZM2G124175 or GRMZM2G044469 or GRMZM2G019799 or GRMZM2G044469 or GRMZM2G141535 or GRMZM2G044469 or GRMZM2G141473 or GRMZM2G406830 or GRMZM5G872934 or GRMZM2G406830 or GRMZM5G899851 or GRMZM2G406830 or GRMZM2G124175 or GRMZM2G406830 or GRMZM2G019799 or GRMZM2G406830 or GRMZM2G141535 or GRMZM2G406830 or GRMZM2G141473 or GRMZM5G872934 or GRMZM5G899851 or GRMZM5G872934 or GRMZM2G124175 or GRMZM5G872934 or GRMZM2G019799 or GRMZM5G872934 or GRMZM2G141535 or GRMZM5G872934 or GRMZM2G141473 or GRMZM5G899851 or GRMZM2G124175 or GRMZM5G899851 or GRMZM2G019799 or GRMZM5G899851 or GRMZM2G141535 or GRMZM5G899851 or GRMZM2G141473 or GRMZM2G124175 or GRMZM2G019799 or GRMZM2G124175 or GRMZM2G141535 or GRMZM2G124175 or GRMZM2G141473 or GRMZM2G019799 or GRMZM2G141535 or GRMZM2G019799 or GRMZM2G141473 or GRMZM2G141535 or GRMZM2G141473

2896. (fwd) (MR00129[c]_FWD)
   H2O + Chlorophyll -> Phytol + Chlorophyllide  (cytosol)
   Genes: GRMZM2G170734 or GRMZM2G103197 or GRMZM2G170734 or GRMZM2G077068 or GRMZM2G170734 or GRMZM2G127421 or GRMZM2G103197 or GRMZM2G077068 or GRMZM2G103197 or GRMZM2G127421 or GRMZM2G077068 or GRMZM2G127421

2897. (rev) (MR00129[c]_REV)
   Phytol + Chlorophyllide -> H2O + Chlorophyll  (cytosol)
   Genes: GRMZM2G170734 or GRMZM2G103197 or GRMZM2G170734 or GRMZM2G077068 or GRMZM2G170734 or GRMZM2G127421 or GRMZM2G103197 or GRMZM2G077068 or GRMZM2G103197 or GRMZM2G127421 or GRMZM2G077068 or GRMZM2G127421

2898. (rev) (MR00579[c]_REV)
   Pheophorbide A + Phytol -> Pheophytin A + H2O + 5 H+  (cytosol)
   Genes: GRMZM2G170734 or GRMZM2G103197 or GRMZM2G170734 or GRMZM2G077068 or GRMZM2G170734 or GRMZM2G127421 or GRMZM2G103197 or GRMZM2G077068 or GRMZM2G103197 or GRMZM2G127421 or GRMZM2G077068 or GRMZM2G127421

2899. (fwd) (MR00579[c]_FWD)
   Pheophytin A + H2O + 5 H+ -> Pheophorbide A + Phytol  (cytosol)
   Genes: GRMZM2G170734 or GRMZM2G103197 or GRMZM2G170734 or GRMZM2G077068 or GRMZM2G170734 or GRMZM2G127421 or GRMZM2G103197 or GRMZM2G077068 or GRMZM2G103197 or GRMZM2G127421 or GRMZM2G077068 or GRMZM2G127421

2900. (fwd) (MR00129[d]_FWD)
   H2O + Chlorophyll -> Phytol + Chlorophyllide  (d)
   Genes: GRMZM2G170734 or GRMZM2G103197 or GRMZM2G170734 or GRMZM2G077068 or GRMZM2G170734 or GRMZM2G127421 or GRMZM2G103197 or GRMZM2G077068 or GRMZM2G103197 or GRMZM2G127421 or GRMZM2G077068 or GRMZM2G127421

2901. (rev) (MR00129[d]_REV)
   Phytol + Chlorophyllide -> H2O + Chlorophyll  (d)
   Genes: GRMZM2G170734 or GRMZM2G103197 or GRMZM2G170734 or GRMZM2G077068 or GRMZM2G170734 or GRMZM2G127421 or GRMZM2G103197 or GRMZM2G077068 or GRMZM2G103197 or GRMZM2G127421 or GRMZM2G077068 or GRMZM2G127421

2902. (rev) (MR00579[d]_REV)
   Pheophorbide A + Phytol -> Pheophytin A + H2O + 5 H+  (d)
   Genes: GRMZM2G170734 or GRMZM2G103197 or GRMZM2G170734 or GRMZM2G077068 or GRMZM2G170734 or GRMZM2G127421 or GRMZM2G103197 or GRMZM2G077068 or GRMZM2G103197 or GRMZM2G127421 or GRMZM2G077068 or GRMZM2G127421

2903. (fwd) (MR00579[d]_FWD)
   Pheophytin A + H2O + 5 H+ -> Pheophorbide A + Phytol  (d)
   Genes: GRMZM2G170734 or GRMZM2G103197 or GRMZM2G170734 or GRMZM2G077068 or GRMZM2G170734 or GRMZM2G127421 or GRMZM2G103197 or GRMZM2G077068 or GRMZM2G103197 or GRMZM2G127421 or GRMZM2G077068 or GRMZM2G127421

2904. (fwd) (MR00148[q]_FWD)
   Beta-Hydroxydecanoyl-Acps -> Trans-D2-Decenoyl-Acps + H2O  (q)
   Genes: GRMZM2G024482

2905. (rev) (MR00148[q]_REV)
   Trans-D2-Decenoyl-Acps + H2O -> Beta-Hydroxydecanoyl-Acps  (q)
   Genes: GRMZM2G024482

2906. (fwd) (MR00149[c]_FWD)
   Oxidized-Nitrogenase-Reductases + 8 Reduced Ferredoxin -> Reduced-Nitrogenase-Reductases + 8 Oxidized Ferredoxin  (cytosol)

2907. (rev) (MR00149[c]_REV)
   Reduced-Nitrogenase-Reductases + 8 Oxidized Ferredoxin -> Oxidized-Nitrogenase-Reductases + 8 Reduced Ferredoxin  (cytosol)

2908. (rev) (MR00150[c]_REV)
   Reduced-Nitrogen-Reductases + 16 ADP + 16 Orthophosphate + Oxidized-Nitrogenase-Reductases -> Oxidized-Nitrogen-Reductases + 16 ATP + Reduced-Nitrogenase-Reductases  (cytosol)

2909. (fwd) (MR00150[c]_FWD)
   Oxidized-Nitrogen-Reductases + 16 ATP + Reduced-Nitrogenase-Reductases -> Reduced-Nitrogen-Reductases + 16 ADP + 16 Orthophosphate + Oxidized-Nitrogenase-Reductases  (cytosol)

2910. (fwd) (MR00189[c]_FWD)
   Nitrogen + 8 H+ + Reduced-Nitrogen-Reductases -> Hydrogen + 2 Ammonia + Oxidized-Nitrogen-Reductases  (cytosol)

2911. (rev) (MR00189[c]_REV)
   Hydrogen + 2 Ammonia + Oxidized-Nitrogen-Reductases -> Nitrogen + 8 H+ + Reduced-Nitrogen-Reductases  (cytosol)

2912. (fwd) (MR00152[c]_FWD)
   Flavonoid + Oxygen + H+ + NADPH -> 3-Hydroxy-Flavonoids + H2O + NADP  (cytosol)
   Genes: GRMZM5G822100 or GRMZM2G147467 or GRMZM5G822100 or GRMZM2G125482 or GRMZM5G822100 or GRMZM5G830329 or GRMZM5G822100 or GRMZM2G160763 or GRMZM5G822100 or GRMZM2G154752 or GRMZM5G822100 or GRMZM2G425127 or GRMZM5G822100 or GRMZM5G851862 or GRMZM5G822100 or pr1 or GRMZM5G822100 or GRMZM2G313750 or GRMZM5G822100 or GRMZM2G049424 or GRMZM5G822100 or GRMZM2G104783 or GRMZM5G822100 or GRMZM2G034471 or GRMZM5G822100 or GRMZM2G093286 or GRMZM5G822100 or GRMZM2G321033 or GRMZM5G822100 or AC186603.6_FGP003 or GRMZM5G822100 or GRMZM2G092823 or GRMZM5G822100 or GRMZM2G055431 or GRMZM2G147467 or GRMZM2G125482 or GRMZM2G147467 or GRMZM5G830329 or GRMZM2G147467 or GRMZM2G160763 or GRMZM2G147467 or GRMZM2G154752 or GRMZM2G147467 or GRMZM2G425127 or GRMZM2G147467 or GRMZM5G851862 or GRMZM2G147467 or pr1 or GRMZM2G147467 or GRMZM2G313750 or GRMZM2G147467 or GRMZM2G049424 or GRMZM2G147467 or GRMZM2G104783 or GRMZM2G147467 or GRMZM2G034471 or GRMZM2G147467 or GRMZM2G093286 or GRMZM2G147467 or GRMZM2G321033 or GRMZM2G147467 or AC186603.6_FGP003 or GRMZM2G147467 or GRMZM2G092823 or GRMZM2G147467 or GRMZM2G055431 or GRMZM2G125482 or GRMZM5G830329 or GRMZM2G125482 or GRMZM2G160763 or GRMZM2G125482 or GRMZM2G154752 or GRMZM2G125482 or GRMZM2G425127 or GRMZM2G125482 or GRMZM5G851862 or GRMZM2G125482 or pr1 or GRMZM2G125482 or GRMZM2G313750 or GRMZM2G125482 or GRMZM2G049424 or GRMZM2G125482 or GRMZM2G104783 or GRMZM2G125482 or GRMZM2G034471 or GRMZM2G125482 or GRMZM2G093286 or GRMZM2G125482 or GRMZM2G321033 or GRMZM2G125482 or AC186603.6_FGP003 or GRMZM2G125482 or GRMZM2G092823 or GRMZM2G125482 or GRMZM2G055431 or GRMZM5G830329 or GRMZM2G160763 or GRMZM5G830329 or GRMZM2G154752 or GRMZM5G830329 or GRMZM2G425127 or GRMZM5G830329 or GRMZM5G851862 or GRMZM5G830329 or pr1 or GRMZM5G830329 or GRMZM2G313750 or GRMZM5G830329 or GRMZM2G049424 or GRMZM5G830329 or GRMZM2G104783 or GRMZM5G830329 or GRMZM2G034471 or GRMZM5G830329 or GRMZM2G093286 or GRMZM5G830329 or GRMZM2G321033 or GRMZM5G830329 or AC186603.6_FGP003 or GRMZM5G830329 or GRMZM2G092823 or GRMZM5G830329 or GRMZM2G055431 or GRMZM2G160763 or GRMZM2G154752 or GRMZM2G160763 or GRMZM2G425127 or GRMZM2G160763 or GRMZM5G851862 or GRMZM2G160763 or pr1 or GRMZM2G160763 or GRMZM2G313750 or GRMZM2G160763 or GRMZM2G049424 or GRMZM2G160763 or GRMZM2G104783 or GRMZM2G160763 or GRMZM2G034471 or GRMZM2G160763 or GRMZM2G093286 or GRMZM2G160763 or GRMZM2G321033 or GRMZM2G160763 or AC186603.6_FGP003 or GRMZM2G160763 or GRMZM2G092823 or GRMZM2G160763 or GRMZM2G055431 or GRMZM2G154752 or GRMZM2G425127 or GRMZM2G154752 or GRMZM5G851862 or GRMZM2G154752 or pr1 or GRMZM2G154752 or GRMZM2G313750 or GRMZM2G154752 or GRMZM2G049424 or GRMZM2G154752 or GRMZM2G104783 or GRMZM2G154752 or GRMZM2G034471 or GRMZM2G154752 or GRMZM2G093286 or GRMZM2G154752 or GRMZM2G321033 or GRMZM2G154752 or AC186603.6_FGP003 or GRMZM2G154752 or GRMZM2G092823 or GRMZM2G154752 or GRMZM2G055431 or GRMZM2G425127 or GRMZM5G851862 or GRMZM2G425127 or pr1 or GRMZM2G425127 or GRMZM2G313750 or GRMZM2G425127 or GRMZM2G049424 or GRMZM2G425127 or GRMZM2G104783 or GRMZM2G425127 or GRMZM2G034471 or GRMZM2G425127 or GRMZM2G093286 or GRMZM2G425127 or GRMZM2G321033 or GRMZM2G425127 or AC186603.6_FGP003 or GRMZM2G425127 or GRMZM2G092823 or GRMZM2G425127 or GRMZM2G055431 or GRMZM5G851862 or pr1 or GRMZM5G851862 or GRMZM2G313750 or GRMZM5G851862 or GRMZM2G049424 or GRMZM5G851862 or GRMZM2G104783 or GRMZM5G851862 or GRMZM2G034471 or GRMZM5G851862 or GRMZM2G093286 or GRMZM5G851862 or GRMZM2G321033 or GRMZM5G851862 or AC186603.6_FGP003 or GRMZM5G851862 or GRMZM2G092823 or GRMZM5G851862 or GRMZM2G055431 or pr1 or GRMZM2G313750 or pr1 or GRMZM2G049424 or pr1 or GRMZM2G104783 or pr1 or GRMZM2G034471 or pr1 or GRMZM2G093286 or pr1 or GRMZM2G321033 or pr1 or AC186603.6_FGP003 or pr1 or GRMZM2G092823 or pr1 or GRMZM2G055431 or GRMZM2G313750 or GRMZM2G049424 or GRMZM2G313750 or GRMZM2G104783 or GRMZM2G313750 or GRMZM2G034471 or GRMZM2G313750 or GRMZM2G093286 or GRMZM2G313750 or GRMZM2G321033 or GRMZM2G313750 or AC186603.6_FGP003 or GRMZM2G313750 or GRMZM2G092823 or GRMZM2G313750 or GRMZM2G055431 or GRMZM2G049424 or GRMZM2G104783 or GRMZM2G049424 or GRMZM2G034471 or GRMZM2G049424 or GRMZM2G093286 or GRMZM2G049424 or GRMZM2G321033 or GRMZM2G049424 or AC186603.6_FGP003 or GRMZM2G049424 or GRMZM2G092823 or GRMZM2G049424 or GRMZM2G055431 or GRMZM2G104783 or GRMZM2G034471 or GRMZM2G104783 or GRMZM2G093286 or GRMZM2G104783 or GRMZM2G321033 or GRMZM2G104783 or AC186603.6_FGP003 or GRMZM2G104783 or GRMZM2G092823 or GRMZM2G104783 or GRMZM2G055431 or GRMZM2G034471 or GRMZM2G093286 or GRMZM2G034471 or GRMZM2G321033 or GRMZM2G034471 or AC186603.6_FGP003 or GRMZM2G034471 or GRMZM2G092823 or GRMZM2G034471 or GRMZM2G055431 or GRMZM2G093286 or GRMZM2G321033 or GRMZM2G093286 or AC186603.6_FGP003 or GRMZM2G093286 or GRMZM2G092823 or GRMZM2G093286 or GRMZM2G055431 or GRMZM2G321033 or AC186603.6_FGP003 or GRMZM2G321033 or GRMZM2G092823 or GRMZM2G321033 or GRMZM2G055431 or AC186603.6_FGP003 or GRMZM2G092823 or AC186603.6_FGP003 or GRMZM2G055431 or GRMZM2G092823 or GRMZM2G055431

2913. (rev) (MR00152[c]_REV)
   3-Hydroxy-Flavonoids + H2O + NADP -> Flavonoid + Oxygen + H+ + NADPH  (cytosol)
   Genes: GRMZM5G822100 or GRMZM2G147467 or GRMZM5G822100 or GRMZM2G125482 or GRMZM5G822100 or GRMZM5G830329 or GRMZM5G822100 or GRMZM2G160763 or GRMZM5G822100 or GRMZM2G154752 or GRMZM5G822100 or GRMZM2G425127 or GRMZM5G822100 or GRMZM5G851862 or GRMZM5G822100 or pr1 or GRMZM5G822100 or GRMZM2G313750 or GRMZM5G822100 or GRMZM2G049424 or GRMZM5G822100 or GRMZM2G104783 or GRMZM5G822100 or GRMZM2G034471 or GRMZM5G822100 or GRMZM2G093286 or GRMZM5G822100 or GRMZM2G321033 or GRMZM5G822100 or AC186603.6_FGP003 or GRMZM5G822100 or GRMZM2G092823 or GRMZM5G822100 or GRMZM2G055431 or GRMZM2G147467 or GRMZM2G125482 or GRMZM2G147467 or GRMZM5G830329 or GRMZM2G147467 or GRMZM2G160763 or GRMZM2G147467 or GRMZM2G154752 or GRMZM2G147467 or GRMZM2G425127 or GRMZM2G147467 or GRMZM5G851862 or GRMZM2G147467 or pr1 or GRMZM2G147467 or GRMZM2G313750 or GRMZM2G147467 or GRMZM2G049424 or GRMZM2G147467 or GRMZM2G104783 or GRMZM2G147467 or GRMZM2G034471 or GRMZM2G147467 or GRMZM2G093286 or GRMZM2G147467 or GRMZM2G321033 or GRMZM2G147467 or AC186603.6_FGP003 or GRMZM2G147467 or GRMZM2G092823 or GRMZM2G147467 or GRMZM2G055431 or GRMZM2G125482 or GRMZM5G830329 or GRMZM2G125482 or GRMZM2G160763 or GRMZM2G125482 or GRMZM2G154752 or GRMZM2G125482 or GRMZM2G425127 or GRMZM2G125482 or GRMZM5G851862 or GRMZM2G125482 or pr1 or GRMZM2G125482 or GRMZM2G313750 or GRMZM2G125482 or GRMZM2G049424 or GRMZM2G125482 or GRMZM2G104783 or GRMZM2G125482 or GRMZM2G034471 or GRMZM2G125482 or GRMZM2G093286 or GRMZM2G125482 or GRMZM2G321033 or GRMZM2G125482 or AC186603.6_FGP003 or GRMZM2G125482 or GRMZM2G092823 or GRMZM2G125482 or GRMZM2G055431 or GRMZM5G830329 or GRMZM2G160763 or GRMZM5G830329 or GRMZM2G154752 or GRMZM5G830329 or GRMZM2G425127 or GRMZM5G830329 or GRMZM5G851862 or GRMZM5G830329 or pr1 or GRMZM5G830329 or GRMZM2G313750 or GRMZM5G830329 or GRMZM2G049424 or GRMZM5G830329 or GRMZM2G104783 or GRMZM5G830329 or GRMZM2G034471 or GRMZM5G830329 or GRMZM2G093286 or GRMZM5G830329 or GRMZM2G321033 or GRMZM5G830329 or AC186603.6_FGP003 or GRMZM5G830329 or GRMZM2G092823 or GRMZM5G830329 or GRMZM2G055431 or GRMZM2G160763 or GRMZM2G154752 or GRMZM2G160763 or GRMZM2G425127 or GRMZM2G160763 or GRMZM5G851862 or GRMZM2G160763 or pr1 or GRMZM2G160763 or GRMZM2G313750 or GRMZM2G160763 or GRMZM2G049424 or GRMZM2G160763 or GRMZM2G104783 or GRMZM2G160763 or GRMZM2G034471 or GRMZM2G160763 or GRMZM2G093286 or GRMZM2G160763 or GRMZM2G321033 or GRMZM2G160763 or AC186603.6_FGP003 or GRMZM2G160763 or GRMZM2G092823 or GRMZM2G160763 or GRMZM2G055431 or GRMZM2G154752 or GRMZM2G425127 or GRMZM2G154752 or GRMZM5G851862 or GRMZM2G154752 or pr1 or GRMZM2G154752 or GRMZM2G313750 or GRMZM2G154752 or GRMZM2G049424 or GRMZM2G154752 or GRMZM2G104783 or GRMZM2G154752 or GRMZM2G034471 or GRMZM2G154752 or GRMZM2G093286 or GRMZM2G154752 or GRMZM2G321033 or GRMZM2G154752 or AC186603.6_FGP003 or GRMZM2G154752 or GRMZM2G092823 or GRMZM2G154752 or GRMZM2G055431 or GRMZM2G425127 or GRMZM5G851862 or GRMZM2G425127 or pr1 or GRMZM2G425127 or GRMZM2G313750 or GRMZM2G425127 or GRMZM2G049424 or GRMZM2G425127 or GRMZM2G104783 or GRMZM2G425127 or GRMZM2G034471 or GRMZM2G425127 or GRMZM2G093286 or GRMZM2G425127 or GRMZM2G321033 or GRMZM2G425127 or AC186603.6_FGP003 or GRMZM2G425127 or GRMZM2G092823 or GRMZM2G425127 or GRMZM2G055431 or GRMZM5G851862 or pr1 or GRMZM5G851862 or GRMZM2G313750 or GRMZM5G851862 or GRMZM2G049424 or GRMZM5G851862 or GRMZM2G104783 or GRMZM5G851862 or GRMZM2G034471 or GRMZM5G851862 or GRMZM2G093286 or GRMZM5G851862 or GRMZM2G321033 or GRMZM5G851862 or AC186603.6_FGP003 or GRMZM5G851862 or GRMZM2G092823 or GRMZM5G851862 or GRMZM2G055431 or pr1 or GRMZM2G313750 or pr1 or GRMZM2G049424 or pr1 or GRMZM2G104783 or pr1 or GRMZM2G034471 or pr1 or GRMZM2G093286 or pr1 or GRMZM2G321033 or pr1 or AC186603.6_FGP003 or pr1 or GRMZM2G092823 or pr1 or GRMZM2G055431 or GRMZM2G313750 or GRMZM2G049424 or GRMZM2G313750 or GRMZM2G104783 or GRMZM2G313750 or GRMZM2G034471 or GRMZM2G313750 or GRMZM2G093286 or GRMZM2G313750 or GRMZM2G321033 or GRMZM2G313750 or AC186603.6_FGP003 or GRMZM2G313750 or GRMZM2G092823 or GRMZM2G313750 or GRMZM2G055431 or GRMZM2G049424 or GRMZM2G104783 or GRMZM2G049424 or GRMZM2G034471 or GRMZM2G049424 or GRMZM2G093286 or GRMZM2G049424 or GRMZM2G321033 or GRMZM2G049424 or AC186603.6_FGP003 or GRMZM2G049424 or GRMZM2G092823 or GRMZM2G049424 or GRMZM2G055431 or GRMZM2G104783 or GRMZM2G034471 or GRMZM2G104783 or GRMZM2G093286 or GRMZM2G104783 or GRMZM2G321033 or GRMZM2G104783 or AC186603.6_FGP003 or GRMZM2G104783 or GRMZM2G092823 or GRMZM2G104783 or GRMZM2G055431 or GRMZM2G034471 or GRMZM2G093286 or GRMZM2G034471 or GRMZM2G321033 or GRMZM2G034471 or AC186603.6_FGP003 or GRMZM2G034471 or GRMZM2G092823 or GRMZM2G034471 or GRMZM2G055431 or GRMZM2G093286 or GRMZM2G321033 or GRMZM2G093286 or AC186603.6_FGP003 or GRMZM2G093286 or GRMZM2G092823 or GRMZM2G093286 or GRMZM2G055431 or GRMZM2G321033 or AC186603.6_FGP003 or GRMZM2G321033 or GRMZM2G092823 or GRMZM2G321033 or GRMZM2G055431 or AC186603.6_FGP003 or GRMZM2G092823 or AC186603.6_FGP003 or GRMZM2G055431 or GRMZM2G092823 or GRMZM2G055431